Glycine, serine and threonine metabolism in Saccharomyces cerevisiae S288C
Subsystem of Results_151006_Anaerobic_0.25_iMM904_NADcorrected_1127_FTHFLm_g_m_n_c (tlawrence3/Tasmanian-Devil), a genome-scale metabolic model of Saccharomyces cerevisiae S288C. It holds 3 reactions and 5 genes.
The model file names no subsystems; reactions are grouped by the subsystem or pathway that their identifiers have in BiGG, VMH, KEGG or MetaCyc, so a group may be only a fragment of its pathway.

reaction | equation | compartment | EC | gene rule | PMID
Glycine hydroxymethyltransferase  reversible  mitochondrial | L_Serine + 5 6 7 8 Tetrahydrofolate <-> Glycine + 5 10 Methylenetetrahydrofolate | mitochondrion | 2.1.2.1 | SHM1 [YBR263W] | -
Glycine cleavage complex  lipoamide   mitochondrial | Glycine + Lipoamide <-> S_aminomethyldihydrolipoamide + CO2 | mitochondrion | 1.4.4.2 | GCV1 [YDR019C] and GCV2 [YMR189W] and GCV3 [YAL044C] and LPD1 [YFL018C] | -
Glycine cleavage system  lipoamide  irreversible  mitochondrial | S_aminomethyldihydrolipoamide + 5 6 7 8 Tetrahydrofolate -> Dihydrolipoamide + 5 10 Methylenetetrahydrofolate | mitochondrion | 2.1.2.10 | GCV1 [YDR019C] and GCV2 [YMR189W] and GCV3 [YAL044C] and LPD1 [YFL018C] | -

Genes: GCV1, GCV2, GCV3, LPD1, SHM1